The Consensus Genome-Scale Metabolic Model of Yeast (kaistsystemsbiology/MEResource): Heme Biosynthesis
Organism: Saccharomyces cerevisiae S288C
4 reactions and 2 genes.
The model file names no subsystems; reactions are grouped by the subsystem or pathway that their identifiers have in BiGG, VMH, KEGG or MetaCyc, so a group may be only a fragment of its pathway.

1. 5-aminolevulinate transport (5AOPtm)
   5-aminolevulinate [cytoplasm] ⇌ 5-aminolevulinate [mitochondrion]
   MetaNetX MNXR95062

2. protoporphyrinogen IX transport (PPPG9tm)
   protoporphyrinogen [cytoplasm] ⇌ protoporphyrinogen [mitochondrion]
   MetaNetX MNXR103127

3. protoporphyrinogen oxidase (PPPGOm), EC 1.3.3.4
   3 oxygen + 2 protoporphyrinogen → 6 H2O + 2 protoporphyrin  (mitochondrion)
   Genes: HEM14 [YER014W]
   KEGG R03222; MetaNetX MNXR103132

4. ferrochelatase (FCLTm), EC 4.99.1.1
   iron(2+) + protoporphyrin → ferroheme b + 2 H+  (mitochondrion)
   Genes: HEM15 [YOR176W]
   KEGG R00310; MetaNetX MNXR99471

Genes: HEM15, HEM14